iYali4_cobra (edkerk/YarrowiaLipolytica-GEM): Fatty acid metabolism
Organism: Yarrowia lipolytica CLIB122
31 reactions and 13 genes.

reaction | equation | compartment | EC | gene rule | PMID
252: carnitine O-acetyltransferase | acetyl-CoA + (R)-carnitine <=> coenzyme A + O-acetylcarnitine | cytoplasm | 2.3.1.7 | YALI0F21197g | -
254: carnitine O-acetyltransferase | coenzyme A + O-acetylcarnitine <=> acetyl-CoA + (R)-carnitine | mitochondrion | 2.3.1.7 | YALI0B10340g | -
381: fatty acid oxidation (C18:2) | 8 NAD + 8 coenzyme A + 6 oxygen + 8 H2O + octadec-9-ynoyl-CoA => 8 H+ + 8 NADH + 9 acetyl-CoA + 6 hydrogen peroxide | peroxisome | - | YALI0C23859g or YALI0D24750g or YALI0E06567g or YALI0E27654g or YALI0E32835g or (YALI0F10857g and YALI0E18568g and YALI0E15378g and YALI0F22121g) | -
253: carnitine O-acetyltransferase | acetyl-CoA + (R)-carnitine <=> coenzyme A + O-acetylcarnitine | peroxisome | 2.3.1.7 | YALI0B10340g | -
847: peroxisomal acyl-CoA thioesterase | palmitoyl-CoA + H2O => H+ + coenzyme A + palmitate | peroxisome | 3.1.2.2 | YALI0F14729g | -
849: peroxisomal acyl-CoA thioesterase | stearoyl-CoA + H2O => H+ + coenzyme A + stearate | peroxisome | 3.1.2.2 | YALI0F14729g | -
2233: peroxisomal acyl-CoA thioesterase (6:0) | H2O + hexanoyl-CoA => H+ + coenzyme A + hexanoate | peroxisome | 3.1.2.2 | YALI0F14729g | -
2234: peroxisomal acyl-CoA thioesterase (16:1) | H2O + palmitoleoyl-CoA => H+ + coenzyme A + palmitoleate | peroxisome | 3.1.2.2 | YALI0F14729g | -
2235: peroxisomal acyl-CoA thioesterase (18:1) | H2O + oleoyl-CoA => H+ + coenzyme A + oleate | peroxisome | 3.1.2.2 | YALI0F14729g | -
2248: 2-enoyl-CoA hydratase (3-hydroxydecanoyl-CoA) | trans-dec-2-enoyl-CoA + H2O => (R)-3-hydroxydecanoyl-CoA | peroxisome | 4.2.1.17 | YALI0E15378g | -
2266: 3-hydroxyacyl-CoA dehydrogenase (3-oxodecanoyl-CoA) | NAD + (R)-3-hydroxydecanoyl-CoA => H+ + NADH + 3-oxodecanoyl-CoA | peroxisome | 1.1.1.35 | YALI0E15378g | -
106: acetyl-CoA C-acyltransferase (octanoyl-CoA) | coenzyme A + 3-oxodecanoyl-CoA => acetyl-CoA + octanoyl-CoA | peroxisome | 2.3.1.16 | YALI0E18568g | -
850: peroxisomal acyl-CoA thioesterase | octanoyl-CoA + H2O => H+ + coenzyme A + octanoate | peroxisome | 3.1.2.2 | YALI0F14729g | -
2249: 2-enoyl-CoA hydratase (3-hydroxydodecanoyl-CoA) | trans-dodec-2-enoyl-CoA + H2O => (R)-3-hydroxylauroyl-CoA | peroxisome | 4.2.1.17 | YALI0E15378g | -
2267: 3-hydroxyacyl-CoA dehydrogenase (3-oxododecanoyl-CoA) | NAD + (R)-3-hydroxylauroyl-CoA => H+ + NADH + 3-oxolauroyl-CoA | peroxisome | 1.1.1.35 | YALI0E15378g | -
107: acetyl-CoA C-acyltransferase (decanoyl-CoA) | coenzyme A + 3-oxolauroyl-CoA => acetyl-CoA + decanoyl-CoA | peroxisome | 2.3.1.16 | YALI0E18568g | -
844: peroxisomal acyl-CoA thioesterase | decanoyl-CoA + H2O => H+ + coenzyme A + decanoate | peroxisome | 3.1.2.2 | YALI0F14729g | -
2250: 2-enoyl-CoA hydratase (3-hydroxytetradecanoyl-CoA) | trans-tetradec-2-enoyl-CoA + H2O => (R)-3-hydroxytetradecanoyl-CoA | peroxisome | 4.2.1.17 | YALI0E15378g | -
57: 3-hydroxyacyl-CoA dehydrogenase (3-oxotetradecanoyl-CoA) | (R)-3-hydroxytetradecanoyl-CoA + NAD => 3-oxotetradecanoyl-CoA + H+ + NADH | peroxisome | 1.1.1.211 | YALI0E15378g | -
105: acetyl-CoA C-acyltransferase (lauroyl-CoA) | 3-oxotetradecanoyl-CoA + coenzyme A => acetyl-CoA + lauroyl-CoA | peroxisome | 2.3.1.16 | YALI0E18568g | -
845: peroxisomal acyl-CoA thioesterase | lauroyl-CoA + H2O => H+ + coenzyme A + laurate | peroxisome | 3.1.2.2 | YALI0F14729g | -
2251: 2-enoyl-CoA hydratase (3-hydroxyhexadecanoyl-CoA) | hexadec-2-enoyl-CoA + H2O => (R)-3-hydroxypalmitoyl-CoA | peroxisome | 4.2.1.17 | YALI0E15378g | -
2268: 3-hydroxyacyl-CoA dehydrogenase (3-oxohexadecanoyl-CoA) | NAD + (R)-3-hydroxypalmitoyl-CoA => H+ + NADH + 3-oxopalmitoyl-CoA | peroxisome | 1.1.1.211 | YALI0E15378g | -
102: acetyl-CoA C-acyltransferase (myristoyl-CoA) | coenzyme A + 3-oxopalmitoyl-CoA => acetyl-CoA + myristoyl-CoA | peroxisome | 2.3.1.16 | YALI0E18568g | -
848: peroxisomal acyl-CoA thioesterase | myristoyl-CoA + H2O => H+ + coenzyme A + myristate | peroxisome | 3.1.2.2 | YALI0F14729g | -
2252: 2-enoyl-CoA hydratase (3-hydroxyoctadecanoyl-CoA) | trans-octadec-2-enoyl-CoA + H2O => (R)-3-hydroxyoctadecanoyl-CoA | peroxisome | 4.2.1.17 | YALI0E15378g | -
2269: 3-hydroxyacyl-CoA dehydrogenase (3-oxooctadecanoyl-CoA) | NAD + (R)-3-hydroxyoctadecanoyl-CoA => H+ + NADH + 3-oxooctadecanoyl-CoA | peroxisome | 1.1.1.330 | YALI0E15378g | -
2253: 2-enoyl-CoA hydratase (3-hydroxyhexacosanoyl-CoA) | trans-hexacos-2-enoyl-CoA + H2O => (R)-3-hydroxyhexacosanoyl-CoA | peroxisome | 4.2.1.17 | YALI0E15378g | -
yli0013: peroxisomal acyl-CoA thioesterase (18:2) | H2O + linoleoyl-CoA => H+ + coenzyme A + linoleate | peroxisome | 3.1.2.2 | YALI0F14729g | -
2232: peroxisomal acyl-CoA thioesterase (4:0) | H2O + butanoyl-CoA => H+ + coenzyme A + butyrate | peroxisome | 3.1.2.2 | YALI0F14729g | -
iNL2015: fatty-acid--CoA ligase (butyrate) | coenzyme A + ATP + butyrate => AMP + diphosphate + butanoyl-CoA | peroxisome | 6.2.1.3 | YALI0E16016g | -

Genes: YALI0E15378g, YALI0E18568g, YALI0F21197g, YALI0B10340g, YALI0C23859g, YALI0D24750g, YALI0E06567g, YALI0E27654g, YALI0E32835g, YALI0F10857g, YALI0F22121g, YALI0F14729g, YALI0E16016g